MAG4 (Sahak212/metabolic_models): NAD phosphorylation and dephosphorylation
Organism: an organism or community that the file does not name
11 reactions and 2 genes.

1. ATP:NAD+ 2'-phosphotransferase (rxn00077_c0), EC 2.7.1.23
   ATP + NAD -> H+ + ADP + NADP  (cytosol)
   Genes: contig_2_495001_495846
   KEGG R00104; MetaNetX MNXR101882

2. Glycerone phosphate phosphohydrolase (alkaline optimum) (rxn00743_c0), EC 3.1.3.2
   H2O + Glycerone-phosphate -> Phosphate + Glycerone  (cytosol)
   Genes: contig_2_464393_465667
   KEGG R01010; MetaNetX MNXR95764

3. thiamin monophosphate phosphohydrolase (rxn01539_c0), EC 3.1.3.2
   H2O + Thiamine phosphate -> Phosphate + Thiamin  (cytosol)
   Genes: contig_2_464393_465667
   KEGG R02135; MetaNetX MNXR104823

4. 4-Nitrophenyl phosphate phosphohydrolase (rxn02166_c0), EC 3.1.3.2
   H2O + 4-Nitrophenyl phosphate -> Phosphate + PNP  (cytosol)
   Genes: contig_2_464393_465667
   KEGG R03024; MetaNetX MNXR107896

5. 2-Amino-4-hydroxy-6-(erythro-1,2,3-trihydroxypropyl) dihydropteridine triphosphate phosphohydrolase (alkaline optimum) (rxn03167_c0), EC 3.1.3.2, 3.1.3.1
   3 H2O + 7,8-Dihydroneopterin 3'-triphosphate -> 3 Phosphate + 2 H+ + Dihydroneopterin  (cytosol)
   Genes: contig_2_464393_465667
   MetaNetX MNXR95665

6. NAD kinase (GTP) (rxn10056_c0), EC 2.7.1.23
   NAD + GTP -> H+ + NADP + GDP  (cytosol)
   Genes: contig_2_495001_495846

7. NAD kinase (dATP) (rxn10057_c0), EC 2.7.1.23
   NAD + dATP -> H+ + NADP + dADP  (cytosol)
   Genes: contig_2_495001_495846

8. NAD kinase (dGTP) (rxn10058_c0), EC 2.7.1.23
   NAD + dGTP -> H+ + NADP + dGDP  (cytosol)
   Genes: contig_2_495001_495846

9. NAD kinase (dCTP) (rxn10059_c0), EC 2.7.1.23
   NAD + dCTP -> H+ + NADP + dCDP  (cytosol)
   Genes: contig_2_495001_495846

10. NAD kinase (dTTP) (rxn10060_c0), EC 2.7.1.23
   NAD + TTP -> H+ + NADP + dTDP  (cytosol)
   Genes: contig_2_495001_495846

11. alkaline phosphatase (rxn25123_c0), EC 3.1.3.2, 3.1.3.1
   H2O + ethylphosphate -> Phosphate + Ethanol  (cytosol)
   Genes: contig_2_464393_465667